2-methylpropene degradation in an organism or community that the file does not name
Subsystem of L_lactis_NZ9000 (DriesClose/Validation-PaRMMoSaHN), a genome-scale metabolic model of an organism or community that the file does not name. It holds 3 reactions and 2 genes.

1. Acetyl-CoA:acetyl-CoA C-acetyltransferase, EC 2.3.1.16, 2.3.1.9
   2 Acetyl-CoA <=> CoA + Acetoacetyl-CoA  (cytosol)
   Genes: KDHFCO_04870

2. butanoyl-CoA:acetyl-CoA C-butanoyltransferase, EC 2.3.1.9, 2.3.1.16
   Acetyl-CoA + Butyryl-CoA <=> CoA + 3-Oxohexanoyl-CoA  (cytosol)
   Genes: KDHFCO_04870

3. 3-Hydroxy-2-methylpropanoate:NAD+ oxidoreductase, EC 1.1.1.31
   NAD + (2R)-3-hydroxy-2-methylpropanoate <=> H+ + NADH + (2S)-2-methyl-3-oxopropanoate  (cytosol)
   Genes: KDHFCO_12975